BC (cumbof/muODE): ubiquinol-9 biosynthesis (prokaryotic)
Organism: an organism or community that the file does not name
4 reactions and 1 gene.

1. rxn03391 (rxn03391_c0), EC 2.1.1.201
   S-Adenosyl-L-methionine + 2-Hexaprenyl-6-methoxy-1,4-benzoquinone => H+ + S-Adenosyl-homocysteine + 2-Hexaprenyl-3-methyl-6-methoxy-1,4-benzoquinone  (cytosol)
   Genes: CP022412_2_1446

2. rxn03397_c0, EC 2.1.1.201
   S-Adenosyl-L-methionine + 2-Octaprenyl-6-methoxy-1,4-benzoquinone => H+ + S-Adenosyl-homocysteine + 2-Octaprenyl-3-methyl-6-methoxy-1,4-benzoquinone  (cytosol)
   Genes: CP022412_2_1446

3. 2-Octaprenyl-6-methoxy-benzoquinol methylase (rxn09039_c0), EC 2.1.1.201
   S-Adenosyl-L-methionine + 2-Octaprenyl-6-methoxy-1,4-benzoquinol => H+ + S-Adenosyl-homocysteine + 2-Octaprenyl3-methyl-6-methoxy- 1,4-benzoquinol  (cytosol)
   Genes: CP022412_2_1446

4. R08774 (rxn15783_c0), EC 2.1.1.201
   S-Adenosyl-L-methionine + 2-Polyprenyl-6-methoxy-1,4-benzoquinone => H+ + S-Adenosyl-homocysteine + 2-Polyprenyl-3-methyl-6-methoxy-1,4-benzoquinone  (cytosol)
   Genes: CP022412_2_1446